One subsystem of AGORA2 Helicobacter pylori HUP B14, a genome-scale metabolic model of Helicobacter pylori HUP B14, version 2.01: 11 reactions and 20 genes.
Reactions are grouped by the subsystem they have in other AGORA2 strains.

reaction | equation | compartment | EC | gene rule | PMID
Amide hydrolase | Amide + H2O ⇌ R total + Ammonium | cytoplasm | - | HPB14_RS02885 | -
cyclic 2,3-diphosphoglycerate synthase | 2,3-bisphosphonato-D-glycerate(5-) + ATP + H+ ⇌ ADP + Cyclic 2,3-bisphospho-D-glycerate + phosphate | cytoplasm | - | HPB14_RS02100 | -
D-Glyceraldehyde 3-phosphate phosphatase | L-arginine + Glyceraldehyde 3-phosphate ⇌ H+ + L-N2-(2-Carboxyethyl)arginine + phosphate | cytoplasm | - | WP_000346478.1 or HPB14_RS03430 | -
Carboxylic Acid Dissociation | CO2 + H2O ⇌ H+ + Bicarbonate | cytoplasm | 4.2.1.1 | HPB14_RS05625 or WP_000643030.1 or WP_014658514.1 or HPB14_RS00020 or WP_000650184.1 | -
S-Adenosyl-L-Methionine:tRNA Guanine N7-Methyltransferase; | tRNA-Containing-N7-Methylguanine + S-Adenosyl-L-homocysteine + H+ ⇌ tRNA-Guanine + S-Adenosyl-L-methionine | cytoplasm | 2.1.1.33 | WP_000394388.1 or WP_049789618.1 or WP_014658508.1 or WP_000278712.1 | -
Aminoacyl-tRNA Aminoacylhydrolase | N-Substituted-Aminoacyl-tRNA + H2O → N-Substituted-Amino-Acid + tRNA | cytoplasm | 3.1.1.29 | HPB14_RS04205 | -
alcohol:NAD+ oxidoreductase | 2-Hydroxymethylnaphthalene + NAD+ ⇌ 2-Naphthaldehyde + H+ + NADH | cytoplasm | - | HPB14_RS05175 | -
alcohol:NAD+ oxidoreductase | 1-Hydroxymethylnaphthalene + NAD+ ⇌ 1-Naphthaldehyde + H+ + NADH | cytoplasm | - | HPB14_RS05175 | -
primary_alcohol:NAD+ oxidoreductase | Primary alcohol + NAD+ ⇌ Aldehyde + H+ + NADH | cytoplasm | - | HPB14_RS05175 | -
Peroxidase (Multiple Substrates) | Hydrogen peroxide + methanol → formaldehyde + 2 H2O | cytoplasm | 1.11.1.21, 1.11.1.6, 1.11.1.7 | WP_000719574.1 or HPB14_RS02320 or WP_000247305.1 or HPB14_RS02275 or WP_000961634.1 | -
Secondary_alcohol:NAD+ oxidoreductase | Secondary alcohol + NAD+ ⇌ H+ + Ketone + NADH | cytoplasm | - | HPB14_RS05175 | -

Subsystem: Miscellaneous